One subsystem of outputD (diCenzo-GC/Tn-Core), a genome-scale metabolic model of an organism or community that the file does not name: 10 reactions and 8 genes.
The model file names no subsystems; reactions are grouped by the subsystem or pathway that their identifiers have in BiGG, VMH, KEGG or MetaCyc, so a group may be only a fragment of its pathway.

1. L-Arginine carboxy-lyase, EC 4.1.1.19
   H+ + L-Arginine -> CO2 + Agmatine  (cytosol)
   Genes: smc02983

2. N2-Acetyl-L-ornithine:2-oxoglutarate aminotransferase, EC 2.6.1.11
   2-Oxoglutarate + N-Acetylornithine <-> L-Glutamate + 2-Acetamido-5-oxopentanoate  (cytosol)
   Genes: smc02138

3. Acetyl-CoA:L-glutamate N-acetyltransferase, EC 2.3.1.1
   Acetyl-CoA + L-Glutamate -> H+ + CoA + N-Acetyl-L-glutamate  (cytosol)
   Genes: smc02450

4. N2-Acetyl-L-ornithine:L-glutamate N-acetyltransferase, EC 2.3.1.35
   L-Glutamate + N-Acetylornithine <-> Ornithine + N-Acetyl-L-glutamate  (cytosol)
   Genes: smc02450

5. L-Ornithine carboxy-lyase, EC 4.1.1.17
   H+ + Ornithine -> CO2 + Putrescine  (cytosol)
   Genes: smc02983

6. L-Ornithine ammonia-lyase(cyclizing), EC 4.3.1.12
   Ornithine -> H+ + L-Proline + NH3  (cytosol)
   Genes: smb21494

7. Carbamoyl-phosphate:L-ornithine carbamoyltransferase, EC 2.1.3.3
   Carbamoylphosphate + Ornithine -> 2 H+ + Phosphate + Citrulline  (cytosol)
   Genes: smc02137

8. ATP:N-acetyl-L-glutamate 5-phosphotransferase, EC 2.7.2.8
   H+ + ATP + N-Acetyl-L-glutamate <-> ADP + n-acetylglutamyl-phosphate  (cytosol)
   Genes: smc01726

9. N-Acetyl-L-glutamate-5-semialdehyde:NADP+ 5-oxidoreductase, EC 1.2.1.38
   NADPH + n-acetylglutamyl-phosphate -> NADP + Phosphate + 2-Acetamido-5-oxopentanoate  (cytosol)
   Genes: smc01801

10. L-Glutamate-5-semialdehyde:NADP+ 5-oxidoreductase (phosphorylationg), EC 1.2.1.41
   NADPH + L-Glutamyl 5-phosphate -> NADP + Phosphate + L-Glutamate5-semialdehyde  (cytosol)
   Genes: smc03777

Subsystem: Arginine and proline metabolism